One subsystem of 1307428.4 (emmamglass/PATHGENN), a genome-scale metabolic model of Fusobacterium nucleatum subsp. nucleatum ChDC F316: 11 reactions and 17 genes.
The model file names no subsystems; reactions are grouped by the subsystem or pathway that their identifiers have in BiGG, VMH, KEGG or MetaCyc, so a group may be only a fragment of its pathway.
Gene identifiers with a prefix, such as cno:NT01CX_0488, appear to be sequence matches in KEGG and can belong to other species.

1. Acetaldehyde Dehydrogenase (Acetylating), EC 1.2.1.10
   NAD + CoA + Acetaldehyde <=> NADH + Acetyl-CoA + H+  (cytosol)
   Genes: cno:NT01CX_0488

2. trans-Cinnamate,NADH:oxygen oxidoreductase (2,3-hydroxylating), EC 1.14.12.19
   (E)-Cinnamate + NADH + O2 + H+ => cis-3-(3-Carboxyethenyl)-3,5-cyclohexadiene-1,2-diol + NAD  (cytosol)
   Genes: aman:B6F84_00775

3. 3-phenylpropanoate,NADH:oxygen oxidoreductase (2,3-hydroxylating), EC 1.14.12.19
   Phenylpropanoate + NADH + O2 + H+ => cis-3-(3-carboxyethyl)-3,5-cyclohexadiene-1,2-diol + NAD  (cytosol)
   Genes: aman:B6F84_00775

4. Caffeoyl-CoA O-methyltransferase, EC 2.1.1.104
   Caffeoyl-CoA + S-Adenosyl-L-methionine <=> Feruloyl-CoA + S-Adenosyl-homocysteine + H+  (cytosol)
   Genes: fnu:FN0314

5. N-Benzoylglycine amidohydrolase, EC 3.5.1.32
   Hippurate + H2O <=> Benzoate + Glycine  (cytosol)
   Genes: ngl:RG1141_CH37520 or avi:Avi_4372 or labp:FJ695_12265 or elr:ECO55CA74_22900

6. 2-hydroxy-6-ketononotrienedioate hydrolase, EC 3.7.1.-, 3.7.1.14
   2-Hydroxy-6-ketononatrienedioate + H2O => Fumarate + Oxopent-4-enoate + H+  (cytosol)
   Genes: ise:JBKA6_1391

7. 2-Hydroxy-6-Oxonona-2,4-Diene-1,9-Dioate Succinylhydrolase, EC 3.7.1.-, 3.7.1.14
   2-Hydroxy-6-oxonona-2,4-diene-1,9-dioate + H2O => Succinate + H+ + Oxopent-4-enoate  (cytosol)
   Genes: ise:JBKA6_1391

8. 3-Hydroxyadipyl-Coa Dehydrogenase, EC 1.1.1.157, 1.1.1.35
   (3S)-3-Hydroxyadipyl-CoA + NAD <=> 3-Oxoadipyl-CoA + NADH + H+  (cytosol)
   Genes: fnu:FN1019

9. Phenylalanine Transaminase, EC 2.6.1.1, 2.6.1.5, 2.6.1.57
   Phenylpyruvate + L-Glutamate <=> L-Phenylalanine + 2-Oxoglutarate  (cytosol)
   Genes: fnu:FN1152 or fne:FSDG_00057 or aman:B6F84_11190

10. 2-phenylacetamide amidohydrolase, EC 3.5.1.4
   2-Phenylacetamide + H2O + H+ <=> NH3 + PACT  (cytosol)
   Genes: vei:Veis_0353 or lagg:B0E33_10030

11. Phenylacetate-Coa Ligase, EC 6.2.1.30
   PACT + ATP + CoA => Phenylacetyl-CoA + PPi + AMP + 2 H+  (cytosol)
   Genes: hau:Haur_0374 or dba:Dbac_1405 or dov:DSCO28_35770

Genes: cno:NT01CX_0488, aman:B6F84_00775, fnu:FN0314, ngl:RG1141_CH37520, avi:Avi_4372, labp:FJ695_12265, elr:ECO55CA74_22900, hau:Haur_0374, dba:Dbac_1405, dov:DSCO28_35770, ise:JBKA6_1391, fnu:FN1019, fnu:FN1152, fne:FSDG_00057, aman:B6F84_11190, vei:Veis_0353, lagg:B0E33_10030

Subsystem: Phenylalanine metabolism